Arnold2014_fum2_Cntl_Loopless_Cyclic (HAHerrmann/FluxSamplingCol0Fum2): aspartate synthesis
Organism: Arabidopsis thaliana
5 reactions and 11 genes.

reaction | equation | compartment | EC | gene rule | PMID
AspAT_c: Asp aminotransferase | Glutamate + Oxaloacetate -> alpha-Ketoglutarate, 2-Oxoglutarate + Aspartate | cytosol | 2.6.1.1 | ACS12 or ACS10 or ASP4 or ASP2 | - Closed in the default model.
AspAT_h: Asp aminotransferase | Oxaloacetate + Glutamate <-> Aspartate + alpha-Ketoglutarate, 2-Oxoglutarate | chloroplast | 2.6.1.1 | AAT or ASP5 | -
AspAT_m: Asp aminotransferase | Glutamate + Oxaloacetate <-> alpha-Ketoglutarate, 2-Oxoglutarate + Aspartate | mitochondrion | 2.6.1.1 | ASP3 or ASP1 | -
AspAT_p: Asp aminotransferase | Glutamate + Oxaloacetate <-> Aspartate + alpha-Ketoglutarate, 2-Oxoglutarate | peroxisome | 2.6.1.1 | ASP3 | -
Asnase_c | Asparagine + H2O, water -> Aspartate + Ammonia | cytosol | 3.5.1.1 | 2*(ASPGA1) and 2*(ASPGB1) | - Closed in the default model.

Genes: ACS12, ACS10, ASP4, ASP2, AAT, ASP5, ASP3, ASP1, 2*, ASPGA1, ASPGB1